One subsystem of Lactobacillus parabuchneri strain FAM23168 (Tjmoutinho/Lactobacillus), a genome-scale metabolic model of Lentilactobacillus parabuchneri: 9 reactions and 9 genes.
The model file names no subsystems; reactions are grouped by the subsystem or pathway that their identifiers have in BiGG, VMH, KEGG or MetaCyc, so a group may be only a fragment of its pathway.

- 2-Oxoglutarate + L-Tyrosine <-> L-Glutamate + p-hydroxyphenylpyruvate in the cytosol. L-Tyrosine:2-oxoglutarate aminotransferase (EC 2.6.1.1, 2.6.1.5, 2.6.1.57), encoded by (152331_._22_._peg_._1249 or 152331_._22_._peg_._197 or 152331_._22_._peg_._2087 or 152331_._22_._peg_._535 or 152331_._22_._peg_._698) or 152331_._22_._peg_._591 or 152331_._22_._peg_._108.
- ATP + CoA + Succinylbenzoate -> PPi + AMP + H+ + Succinylbenzoyl-CoA in the cytosol. O-Succinylbenzoate:CoA ligase (AMP-forming) (EC 6.2.1.26), encoded by 152331_._22_._peg_._553.
- H+ + Succinylbenzoyl-CoA -> H2O + 1,4-Dihydroxy-2-naphthoyl-CoA in the cytosol. 4-(2-carboxyphenyl)-4-oxobutanoyl-CoA dehydratase (cyclizing) (EC 4.1.3.36), encoded by 152331_._22_._peg_._554.
- S-Adenosyl-L-methionine + 2-Octaprenyl-6-hydroxyphenol -> S-Adenosyl-homocysteine + H+ + 2-Octaprenyl-6-methoxyphenol in the cytosol. S-adenosyl-L-methionine:3-(all-trans-octaprenyl)benzene-1,2-diol 2-O-methyltransferase (EC 2.1.1.222), no gene assigned.
- S-Adenosyl-L-methionine + 2-Octaprenyl-6-methoxy-1,4-benzoquinone -> S-Adenosyl-homocysteine + H+ + 2-Octaprenyl-3-methyl-6-methoxy-1,4-benzoquinone in the cytosol. rxn03397_c (EC 2.1.1.201), no gene assigned.
- NADPH + O2 + H+ + 2-Octaprenyl-3-methyl-6-methoxy-1,4-benzoquinone -> H2O + NADP + 2-Octaprenyl-3-methyl-5-hydroxy-6-methoxy-1,4-benzoquinone in the cytosol. 2-Octaprenyl-3-methyl-6-methoxy-1,4-benzoquinone ,NADPH2:oxygen oxidoreductase (EC 1.14.13.-), no gene assigned.
- S-Adenosyl-L-methionine + 2-Octaprenyl-3-methyl-5-hydroxy-6-methoxy-1,4-benzoquinone -> S-Adenosyl-homocysteine + H+ + Ubiquinone-8 in the cytosol. 3-demethylubiquinone-9 3-o-methyltransferase (EC 2.1.1.64), no gene assigned.
- 4-Hydroxybenzoate + Farnesylfarnesylgeraniol -> PPi + H+ + 3-Octaprenyl-4-hydroxybenzoate in the cytosol. all-trans-octaprenyl-diphosphate:4-hydroxybenzoate 3-octaprenyltransferase (EC 2.5.1.-, 2.5.1.39), no gene assigned.
- H+ + 3-Octaprenyl-4-hydroxybenzoate -> CO2 + 2-Octaprenylphenol in the cytosol. 3-octaprenyl-4-hydroxybenzoate carboxy-lyase (EC 4.1.1.-), no gene assigned.

Genes: 152331_._22_._peg_._1249, 152331_._22_._peg_._197, 152331_._22_._peg_._2087, 152331_._22_._peg_._535, 152331_._22_._peg_._698, 152331_._22_._peg_._591, 152331_._22_._peg_._108, 152331_._22_._peg_._554, 152331_._22_._peg_._553

Subsystem: Ubiquinone and other terpenoid-quinone biosynthesis